Fructose and mannose metabolism in Porphyromonas gingivalis 381
Subsystem of 1403335.5 (emmamglass/PATHGENN), a genome-scale metabolic model of Porphyromonas gingivalis 381. It holds 8 reactions and 11 genes.
The model file names no subsystems; reactions are grouped by the subsystem or pathway that their identifiers have in BiGG, VMH, KEGG or MetaCyc, so a group may be only a fragment of its pathway.
The model names genes by KEGG entries, such as pgi:PG_1747. These are probably homologs, not this organism's own genes.

1. D-Allose-6-Phosphate Aldose-Ketose-Isomerase, EC 5.3.1.-
   D-Allose 6-phosphate <=> Allulose 6-phosphate  (cytosol)
   Genes: pgi:PG_1747 or pcay:FRD00_24375

2. D-Fructose 1-phosphate D-glyceraldehyde-3-phosphate-lyase, EC 4.1.2.13
   D-fructose-1-phosphate <=> D-Glyceraldehyde + Glycerone-phosphate  (cytosol)
   Genes: pgn:PGN_1695

3. Mannose-1-Phosphate Guanylyltransferase, EC 2.7.7.13
   D-Mannose1-phosphate + GTP => PPi + GDP-mannose  (cytosol)
   Genes: ful:C4N20_04100 or pgn:PGN_2079

4. GDP-D-mannose 4,6-dehydratase, EC 4.2.1.47
   GDP-mannose => GDP-4-dehydro-D-rhamnose + H2O  (cytosol)
   Genes: hty:BN2458_PEG0800 or pgn:PGN_1078

5. GDP-L-fucose synthase, EC 1.1.1.271
   NADPH + H+ + GDP-4-dehydro-D-rhamnose <=> GDP-L-fucose + NADP  (cytosol)
   Genes: pgn:PGN_1079

6. D-Mannose 6-phosphate 1,6-phosphomutase, EC 5.4.2.8
   D-Mannose1-phosphate <=> D-mannose-6-phosphate  (cytosol)
   Genes: pgn:PGN_1189

7. D-mannose-6-phosphate aldose-ketose-isomerase, EC 5.3.1.8
   D-mannose-6-phosphate <=> 6-O-phosphonato-beta-D-fructofuranose  (cytosol)
   Genes: pgn:PGN_1501

8. Diphosphate:Beta-D-Fructose-6-Phosphate 1-Phosphotransferase, EC 2.7.1.90
   PPi + 6-O-phosphonato-beta-D-fructofuranose <=> Phosphate + H+ + 1,6-di-O-phosphonato-beta-D-fructofuranose  (cytosol)
   Genes: pgn:PGN_0275

Genes: pgi:PG_1747, pcay:FRD00_24375, pgn:PGN_1695, hty:BN2458_PEG0800, pgn:PGN_1078, pgn:PGN_1501, pgn:PGN_1079, ful:C4N20_04100, pgn:PGN_2079, pgn:PGN_1189, pgn:PGN_0275